One subsystem of SRR9219822.asm1 (Gibbons-Lab/2021_microbiome_course_data), a genome-scale metabolic model of an organism or community that the file does not name: 7 reactions and 10 genes.
The model file names no subsystems; reactions are grouped by the subsystem or pathway that their identifiers have in BiGG, VMH, KEGG or MetaCyc, so a group may be only a fragment of its pathway.

- Crotonoyl-CoA + H+ + NADH -> Butanoyl-CoA + NAD+ in the cytosol. Acyl-CoA dehydrogenase (butanoyl-CoA) (EC 1.3.1.44, 1.3.1.9, 1.3.99.2), encoded by k141_306_72. KEGG R01171; MetaNetX MNXR95305.
- H+ + Trans-Hex-2-enoyl-CoA + NADH <-> Hexanoyl-CoA (n-C6:0CoA) + NAD+ in the cytosol. Acyl-CoA dehydrogenase (hexanoyl-CoA) (EC 1.3.1.44), encoded by k141_138_37 or k141_306_72. MetaNetX MNXR95308.
- NAD+ + Octanoyl-CoA (n-C8:0CoA) <-> H+ + NADH + Trans-Oct-2-enoyl-CoA in the cytosol. Acyl-CoA dehydrogenase (octanoyl-CoA) (EC 1.3.99.3), encoded by k141_138_37 or k141_306_72. MetaNetX MNXR95310.
- ATP + CoA + Tetradecanoate (n-C14:0) -> AMP + Diphosphate + Tetradecanoyl-CoA (n-C14:0CoA) in the cytosol. Fatty acid  CoA ligase  tetradecanoate, encoded by k141_147_3 or k141_163_112 or k141_163_6 or k141_18_18 or k141_218_22. MetaNetX MNXR99145.
- NAD+ + Tetradecanoyl-CoA (n-C14:0CoA) <-> H+ + NADH + Trans-Tetradec-2-enoyl-CoA in the cytosol. Acyl-CoA dehydrogenase (tetradecanoyl-CoA) (EC 1.3.99.3), encoded by k141_138_37 or k141_306_72. MetaNetX MNXR95315.
- (S)-3-Hydroxybutanoyl-CoA <-> (R)-3-Hydroxybutyryl-CoA in the cytosol. 3 hydroxyacyl CoA dehydratase  3 hydroxybutanoyl CoA, encoded by k141_144_68 or k141_84_91.
- (R)-3-Hydroxybutyryl-CoA + H2O -> (R)-3-Hydroxybutanoate + CoA + H+ in the cytosol. R hydroxy acyl CoA thioesterase  C40, encoded by k141_253_9.

Genes: k141_306_72, k141_138_37, k141_147_3, k141_163_112, k141_163_6, k141_18_18, k141_218_22, k141_144_68, k141_84_91, k141_253_9

Subsystem: Fatty Acid Degradation